# Secondary Metabolites: Enterobacterial Common Antigen Biosynthesis (SMP0457251)

Organism: Escherichia coli O157:H7 str. EC4115
Category: Metabolite Pathway / Metabolic
Propagated by homology from SMP0000975

## Description
The biosynthesis of a enterobacterial common antigen can begin with a di-trans,octa-cis-undecaprenyl phosphate interacts with a Uridine diphosphate-N-acetylglucosamine through undecaprenyl-phosphate α-N-acetylglucosaminyl transferase resulting in a N-acetyl-α-D-glucosaminyl-diphospho-ditrans,octacis-undecaprenol and a Uridine 5'-monophosphate. The N-acetyl-α-D-glucosaminyl-diphospho-ditrans,octacis-undecaprenol then reacts with an UDP-ManNAcA from the Amino sugar and nucleotide sugar metabolism pathway. This reaction is metabolized by a UDP-N-acetyl-D-mannosaminuronic acid transferase resulting in a uridine 5' diphosphate, a hydrogen ion and a Undecaprenyl N-acetyl-glucosaminyl-N-acetyl-mannosaminuronate-4-acetamido-4,6-dideoxy-D-galactose pyrophosphate. Glucose 1 phosphate can be metabolize by interacting with a hydrogen ion and a thymidine 5-triphosphate by either reacting with a dTDP-glucose pyrophosphorylase or a dTDP-glucose pyrophosphorylase 2 resulting in the release of a pyrophosphate and a dTDP-D-glucose. The latter compound is then dehydrated through an dTDP-glucose 4,6-dehydratase 2 resulting in water and dTDP-4-dehydro-6-deoxy-D-glucose. The latter compound interacts with L-glutamic acid through a dTDP-4-dehydro-6-deoxy-D-glucose transaminase resulting in the release of oxoglutaric acid and dTDP-thomosamine. The latter compound interacts with acetyl-coa through a dTDP-fucosamine acetyltransferase resulting in a Coenzyme A, a hydrogen Ion and a TDP-Fuc4NAc. Undecaprenyl N-acetyl-glucosaminyl-N-acetyl-mannosaminuronate-4-acetamido-4,6-dideoxy-D-galactose pyrophosphate then interacts with a TDP--Fuc4NAc through a 4-acetamido-4,6-dideoxy-D-galactose transferase resulting in a hydrogen ion, a dTDP and a Undecaprenyl N-acetyl-glucosaminyl-N-acetyl-mannosaminuronate-4-acetamido-4,6-dideoxy-D-galactose pyrophosphate. This compound is then transported through a protein wzxE into the periplasmic space so that it can be incorporated into the outer membrane.

## References
PMID 1722555, PMID 1730666, PMID 11024259, PMID 1379743, PMID 9278503, PMID 16738553, PMID 11673418, PMID 8366065, PMID 16397293, PMID 7517391, PMID 9097040, PMID 12621029